One subsystem of 17453 (SBRG/Pseudomonas_putida_GEMs), a genome-scale metabolic model of an organism or community that the file does not name: 6 reactions and 4 genes.
The model file names no subsystems; reactions are grouped by the subsystem or pathway that their identifiers have in BiGG, VMH, KEGG or MetaCyc, so a group may be only a fragment of its pathway.

1. Peptide pqqA ligase glutamate tyrosine ligase
   Peptide pqqA from Pseudomonas putida MWTKPAYTDLRIGFEVTMYFANR → 2 H+ + Peptide pqqA from pseudomonas cycled  (cytosol)
   Genes: pqqA and PP_0376

2. PqqF endopeptidase
   4 H2O + Peptide pqqA from pseudomonas cycled → 2 amino 4 5 2 amino 2 carboxylatoethyl 2 hydroxyphenylpentanedioate + Tripeptide derivated from pqq biosynthesis  (cytosol)
   Genes: PP_0381

3. Pyrroloquinolone quinone biosynthesis 3pqq
   2 amino 4 5 2 amino 2 carboxylatoethyl 2 hydroxyphenylpentanedioate ⇌ 2 amino 4 3 2 amino 2 carboxylatoethyl 6 oxocyclohexa 1 4 dien 1 ylpentanedioate  (cytosol)

4. pyrroloquinoline quinone biosynthesis 2pqq
   2 amino 4 3 2 amino 2 carboxylatoethyl 6 oxocyclohexa 1 4 dien 1 ylpentanedioate ⇌ 6 2 amino 2 carboxylatoethyl 1 2 3 4 tetrahydroquinoline 2 4 dicarboxylate + H2O  (cytosol)

5. pyrroloquinoline quinone biosynthesis 1pqq
   6 2 amino 2 carboxylatoethyl 1 2 3 4 tetrahydroquinoline 2 4 dicarboxylate + O2 ⇌ 6 2 amino 2 carboxylatoethyl 7 hydroxy 8 oxo 1 2 3 4 7 8 hexahydroquinoline 2 4 dicarboxylate  (cytosol)

6. pyrroloquinoline quinone synthase
   6 2 amino 2 carboxylatoethyl 7 hydroxy 8 oxo 1 2 3 4 7 8 hexahydroquinoline 2 4 dicarboxylate + 3 O2 ⇌ 2 Hydrogen peroxide + 2 H2O + Reduced pyrroloquinoline-quinone  (cytosol)
   Genes: PP_0378

Subsystem: Cofactor and Prosthetic Group Biosynthesis,  Pyrroloquinoline quinone biosynthesis